AGORA 1.03 Providencia rettgeri DSM 1131: Tryptophan metabolism
Organism: Providencia rettgeri DSM 1131
11 reactions and 12 genes.

- 2 Acetyl-CoA ⇌ Acetoacetyl-CoA + CoA in the cytosol. Acetyl Coenzyme A C-Acetyltransferase (EC 2.3.1.9), encoded by 521000.6.peg.1377 or 521000.6.peg.1377 or 521000.6.peg.2384 or 521000.6.peg.2384 or 521000.6.peg.2696 or 521000.6.peg.2696 or 521000.6.peg.3870 or 521000.6.peg.3870.
- chorismate + L-glutamine → anthranilate + L-glutamate(1-) + H+ + pyruvate in the cytosol. anthranilate synthase (EC 4.1.3.27), encoded by 521000.6.peg.1838 and 521000.6.peg.1839.
- anthranilate + 5-Phospho-alpha-D-ribose 1-diphosphate → Diphosphate + N-(5-Phospho-D-ribosyl)anthranilate in the cytosol. anthranilate phosphoribosyltransferase (EC 2.4.2.18), encoded by 521000.6.peg.1840.
- N-(5-Phospho-D-ribosyl)anthranilate ⇌ 1-(2-Carboxyphenylamino)-1-deoxy-D-ribulose 5-phosphate in the cytosol. phosphoribosylanthranilate isomerase (EC 5.3.1.24), encoded by 521000.6.peg.1841.
- 1-(2-Carboxyphenylamino)-1-deoxy-D-ribulose 5-phosphate + H+ → C-(3-Indolyl)-glycerol 3-phosphate + CO2 + H2O in the cytosol. indole-3-glycerol-phosphate synthase (EC 4.1.1.48), encoded by 521000.6.peg.1841.
- C-(3-Indolyl)-glycerol 3-phosphate + L-serine → Glyceraldehyde 3-phosphate + H2O + L-tryptophan in the cytosol. tryptophan synthase (indoleglycerol phosphate) (EC 4.2.1.20), encoded by 521000.6.peg.1842 and 521000.6.peg.1843.
- H2O + L-tryptophan → Indole + Ammonium + pyruvate in the cytosol. Tryptophanase (L-tryptophan) irreversible, encoded by 521000.6.peg.3453.
- Indole + L-serine → H2O + L-tryptophan in the cytosol. tryptophan synthase (indole) (EC 4.2.1.122, 4.2.1.20), encoded by 521000.6.peg.1842 and 521000.6.peg.1843.
- 2-Oxoglutarate + L-tryptophan ⇌ L-glutamate(1-) + Indolepyruvate in the cytosol. tryptophan transaminase (EC 2.6.1.27), encoded by 521000.6.peg.3234.
- C-(3-Indolyl)-glycerol 3-phosphate → Glyceraldehyde 3-phosphate + Indole in the cytosol. tryptophan synthase (indoleglycerol phosphate) (EC 4.1.2.8, 4.2.1.20), encoded by 521000.6.peg.1842 and 521000.6.peg.1843.
- chorismate + Ammonium → anthranilate + H2O + H+ + pyruvate in the cytosol. anthranilate synthase 2 (EC 4.1.3.27), encoded by 521000.6.peg.1838 and 521000.6.peg.1839.

Genes: 521000.6.peg.1377, 521000.6.peg.2384, 521000.6.peg.2696, 521000.6.peg.3870, 521000.6.peg.1840, 521000.6.peg.1838, 521000.6.peg.1839, 521000.6.peg.1841, 521000.6.peg.3453, 521000.6.peg.1842, 521000.6.peg.1843, 521000.6.peg.3234